One subsystem of Path2Models BMID000000140934, a genome-scale metabolic model of Robiginitalea biformata (strain ATCC BAA-864 / HTCC2501 / KCTC 12146): 29 reactions and 31 genes.
The model assigns no subsystems; reactions are grouped by the KEGG pathway of their KEGG reaction, so a group may be only a fragment of its pathway. Arrows are two-way because the pipeline did not curate directions.

reaction | equation | compartment | EC | gene rule | PMID
alpha-D-Glucose 6-phosphate ketol-isomerase | beta-D-fructofuranose 6-phosphate(2-) <-> alpha-D-glucose 6-phosphate(2-) | intracellular | 5.3.1.9 | RB2501_07865 or MetaCyc_GH7G_923_MONOMER | -
UDPglucose:D-glucose-6-phosphate 1-alpha-D-glucosyltransferase | H(+) + UDP + alpha,alpha-trehalose 6-phosphate(2-) <-> alpha-D-glucose 6-phosphate(2-) + UDP-D-glucose(2-) | intracellular | 2.4.1.15 | RB2501_00441 or MetaCyc_GH7G_2681_MONOMER | -
ATP:alpha-D-glucose 6-phosphotransferase | H(+) + alpha-D-glucose 6-phosphate(2-) + ADP <-> ATP + alpha-D-glucose | intracellular | 2.7.1.1, 2.7.1.2 | RB2501_10397 | -
sucrose alpha-glucohydrolase | sucrose + H2O <-> beta-D-fructofuranose + alpha-D-glucose | intracellular | 3.2.1.20, 3.2.1.21, 3.2.1.22, 3.2.1.26, 3.2.1.48 | RB2501_12687 | -
D-Glucoside glucohydrolase | H2O + D-glucoside <-> a primary alcohol + alpha-D-glucose | intracellular | 3.2.1.21 | RB2501_00496 or RB2501_10632 | -
maltose glucohydrolase | maltose + H2O <-> 2 alpha-D-glucose | intracellular | 3.2.1.20 | RB2501_12687 | -
alpha-D-Glucose 6-phosphate phosphohydrolase | H2O + alpha-D-glucose 6-phosphate(2-) <-> phosphate + alpha-D-glucose | intracellular | 3.1.3.9 | RB2501_10397 | -
ATP:D-fructose 6-phosphotransferase | H(+) + ADP + beta-D-fructofuranose 6-phosphate(2-) <-> beta-D-fructofuranose + ATP | intracellular | 2.7.1.1, 2.7.1.4 | RB2501_07660 | -
Sucrose:1,4-alpha-D-glucan 4-alpha-D-glucosyltransferase | sucrose + linear maltodextrin <-> beta-D-fructofuranose + linear maltodextrin | intracellular | 2.4.1.4 | RB2501_07655 | -
1,4-alpha-D-Glucan:1,4-alpha-D-glucan 6-alpha-D-(1,4-alpha-D-glucano)-transferase | linear maltodextrin <-> starch | intracellular | 2.4.1.18 | RB2501_12682 | -
1,4-alpha-D-Glucan glucanohydrolase | starch <-> starch + H2O | intracellular | 3.2.1.1 | RB2501_00136 or RB2501_14859 | -
1,4-alpha-D-Glucan:orthophosphate alpha-D-glucosyltransferase | linear maltodextrin + alpha-D-glucose 1-phosphate(2-) <-> starch + phosphate | intracellular | 2.4.1.1 | RB2501_02935 | -
ADP-glucose:1,4-alpha-D-glucan 4-alpha-D-glucosyltransferase | linear maltodextrin + ADP <-> ADP-D-glucose + linear maltodextrin | intracellular | 2.4.1.21 | RB2501_07975 or RB2501_10010 | -
alpha-maltose 1-phosphate:(1->4)-alpha-D-glucan 4-alpha-D-maltosyltransferase | linear maltodextrin + phosphate <-> alpha-maltose 1-phosphate + linear maltodextrin | intracellular | 2.4.99.16 | RB2501_12672 | -
1,4-alpha-D-Glucan:1,4-alpha-D-glucan 4-alpha-D-glycosyltransferase | maltose <-> D-glucopyranose + linear maltodextrin | intracellular | 2.4.1.25 | RB2501_12687 | -
Maltose:phosphate 1-beta-D-glucosyltransferase | maltose + phosphate <-> D-glucopyranose + beta-D-glucose 1-phosphate(2-) | intracellular | 2.4.1.8 | RB2501_08600 | -
beta-D-Glucose 1-phosphate 1,6-phosphomutase | beta-D-glucose 1-phosphate(2-) <-> beta-D-glucose 6-phosphate(2-) | intracellular | 5.4.2.6 | RB2501_08595 or MetaCyc_GH7G_1069_MONOMER | -
ADP-glucose: D-glucose 1-alpha-D-glucosyltransferase | H(+) + alpha,alpha-trehalose + ADP <-> D-glucopyranose + ADP-D-glucose | intracellular | 2.4.1.245 | RB2501_12587 or MetaCyc_GH7G_1887_MONOMER or MetaCyc_GH7G_2324_MONOMER | -
ATP:alpha-D-glucose-1-phosphate adenylyltransferase | H(+) + ATP + alpha-D-glucose 1-phosphate(2-) <-> diphosphate(3-) + ADP-D-glucose | intracellular | 2.7.7.27 | - | -
UTP:alpha-D-glucose-1-phosphate uridylyltransferase | H(+) + diphosphate(3-) + UDP-D-glucose(2-) <-> H(+) + UTP (3-) + alpha-D-glucose 1-phosphate(2-) | intracellular | 2.7.7.9 | MetaCyc_GH7G_693_MONOMER | -
alpha-D-Glucose 1-phosphate 1,6-phosphomutase | alpha-D-glucose 6-phosphate(2-) <-> alpha-D-glucose 1-phosphate(2-) | intracellular | 5.4.2.10, 5.4.2.2, 5.4.2.5, 5.4.2.6, 5.4.2.8 | MetaCyc_GH7G_2270_MONOMER or MetaCyc_GH7G_2663_MONOMER | -
UDP-glucose:NAD+ 6-oxidoreductase | H2O + UDP-D-glucose(2-) + 2 NAD(+) <-> 3 H(+) + 2 NADH(2-) + UDP-alpha-D-glucuronate(3-) | intracellular | 1.1.1.22 | RB2501_06660 or MetaCyc_GH7G_679_MONOMER | -
UDP-glucuronate 4-epimerase | UDP-alpha-D-galacturonate <-> UDP-alpha-D-glucuronate(3-) | intracellular | 5.1.3.6 | RB2501_13454 | -
UDP-D-glucuronate carboxy-lyase (UDP-D-xylose-forming) | H(+) + UDP-alpha-D-glucuronate(3-) <-> CO(2) + UDP-alpha-D-xylose | intracellular | 4.1.1.35 | MetaCyc_GH7G_678_MONOMER | -
cellobiose glucohydrolase | H2O + cellobiose <-> 2 beta-D-glucose | intracellular | 3.2.1.21 | RB2501_00496 or RB2501_10632 | -
1,4-beta-D-Glucan glucohydrolase | H2O + Cellulose <-> beta-D-glucose + Cellulose | intracellular | 3.2.1.21 | RB2501_00496 or RB2501_10632 | -
Trehalose-6-phosphate phosphohydrolase | H2O + alpha,alpha-trehalose 6-phosphate(2-) <-> alpha,alpha-trehalose + phosphate | intracellular | 3.1.3.12 | RB2501_00441 or MetaCyc_GH7G_2681_MONOMER | -
Maltose alpha-D-glucosylmutase | alpha,alpha-trehalose <-> maltose | intracellular | 5.4.99.16, 5.4.99.6 | RB2501_14859 | -
2,6-beta-D-Fructan fructanohydrolase | H2O + Levan <-> Levan | intracellular | 3.2.1.65 | RB2501_09590 | -

Subsystem: Starch and sucrose metabolism